A KEGG organism pathway
Organism: Burkholderia gladioli BSR3 (Prokaryotes > Bacteria > Betaproteobacteria > Burkholderia)
Genes are placed on KEGG's reference pathway by orthology. The organism may not use every step.
Only part of this genome's gene assignments is listed here.

[Reactions]
* Thiamin monophosphate => Thiamin diphosphate. ATP + Thiamin monophosphate <=> ADP + Thiamin diphosphate (R00617, EC 2.7.4.16). Catalysed by thiamine-monophosphate kinase: bgla_1g05640.
* [Enzyme]-cysteine + L-Cysteine => [Enzyme]-S-sulfanylcysteine. [Enzyme]-cysteine + L-Cysteine <=> [Enzyme]-S-sulfanylcysteine + L-Alanine (R07460, EC 2.8.1.7). Catalysed by cysteine desulfurase: bgla_1g27950, bgla_2g08740.

The pathway described above: Thiamine metabolism - Burkholderia gladioli BSR3
KEGG pathway bgd00730
Class: Metabolism > Metabolism of cofactors and vitamins
